De Novo Triacylglycerol Biosynthesis TG(20:2(11Z,14Z)/24:0/20:4(5Z,8Z,11Z,14Z)) (SMP0160412)

Organism: Bos taurus
Category: Metabolite Pathway / Metabolic
Propagated by homology from SMP0034836

Description:
A triglyceride (TG, triacylglycerol, TAG, or triacylglyceride) is an ester derived from glycerol and three fatty acids. Triglycerides are the main constituents of body fat in humans and other animals, as well as vegetable fat. They are also present in the blood to enable the bidirectional transference of adipose fat and blood glucose from the liver, and are a major component of human skin oils. (Wikipedia) De novo biosynthesis of triglycerides is also known as the phosphatidic acid pathway, and it is mainly associated with the liver and adipose tissue. All membrane-localized enzymes are coloured dark green in the image. First, dihydroxyacetone phosphate (or glycerone phosphate) from glycolysis is used by the cytosolic enzyme glycerol-3-phosphate dehydrogenase [NAD(+)] to synthesize sn-glycerol 3-phosphate. Second, the mitochondrial outer membrane enzyme glycerol-3-phosphate acyltransferase esterifies an acyl-group to the sn-1 position of sn-glycerol 3-phosphate to form 1-acyl-sn-glycerol 3-phosphate (lysophosphatidic acid or LPA). The next three steps are localized to the endoplasmic reticulum membrane. The enzyme 1-acyl-sn-glycerol-3-phosphate acyltransferase converts LPA into phosphatidic acid (1,2-diacyl-sn-glycerol 3-phosphate) by esterifying an acyl-group to the sn-2 position of the glycerol backbone. Next, magnesium-dependent phosphatidate phosphatase catalyzes the conversion of phosphatidic acid into diacylglycerol. Last, the enzyme diacylglycerol O-acyltransferase synthesizes triacylglycerol from diacylglycerol and a fatty acyl-CoA.

Reactions among these elements:
1. Dihydroxyacetone phosphate + NADH => Glycerol 3-phosphate + NAD; catalysed by Glycerol-3-phosphate dehydrogenase [NAD(+)], cytoplasmic (GPD1)
2. Eicosadienoyl-CoA + Glycerol 3-phosphate => Coenzyme A + LysoPA(20:2(11Z,14Z)/0:0); catalysed by Glycerol-3-phosphate acyltransferase (GNPAT)
3. LysoPA(20:2(11Z,14Z)/0:0) + Tetracosanoyl-CoA   => Coenzyme A + PA(20:2(11Z,14Z)/24:0); catalysed by 1-Acyl-sn-glycerol-3-phosphate acyltransferase (AGPAT1)
4. PA(20:2(11Z,14Z)/24:0) + Water => DG(20:2(11Z,14Z)/24:0/0:0) + Phosphate; catalysed by Phosphatidate phosphatase
5. DG(20:2(11Z,14Z)/24:0/0:0) + Arachidonyl-CoA => TG(20:2(11Z,14Z)/24:0/20:4(5Z,8Z,11Z,14Z)) + Coenzyme A; catalysed by Diacylglycerol O-acyltransferase

Proteins:
Glycerol-3-phosphate dehydrogenase [NAD(+)], cytoplasmic (GPD1, Q5EA88)

Metabolites:
Arachidonyl-CoA; Coenzyme A; DG(20:2(11Z,14Z)/24:0/0:0); Dihydroxyacetone phosphate; Eicosadienoyl-CoA; Glycerol 3-phosphate; Hydrogen Ion; LysoPA(20:2(11Z,14Z)/0:0); NAD; NADH; PA(20:2(11Z,14Z)/24:0); Phosphate; Tetracosanoyl-CoA  ; TG(20:2(11Z,14Z)/24:0/20:4(5Z,8Z,11Z,14Z)); Water

References:
PMID 16305752, PMID 16276094, PMID 11860120, PMID 19393038, PMID 11827942, PMID 12077321